Pentose and glucuronate interconversions in an organism or community that the file does not name
Subsystem of workspaceWorkingMsiModel25Aug (franciscozorrilla/Chalmers-iGEM2018), a genome-scale metabolic model of an organism or community that the file does not name. It holds 10 reactions.

reaction | equation | compartment | EC | gene rule | PMID
HMR_8727 | m02040c + m03109c => m01684c + m03114c | several | 2.4.1.117 | - | -
HMR_8729 | m02040c + m03109c => m01973c + m03106c | several | 4.1.1.35 | - | -
HMR_6537 | m01973c + m02039c + m02555c => m02378c + m02554c | several | 1.1.1.2 | - | -
HMR_8352 | m02378c + m02552c => m00768c + m02039c + m02553c | several | 1.1.1.45 | - | -
HMR_4590 | m02039c + m02425c + m02555c => m02554c + m03155c | several | 1.1.1.10 | - | -
HMR_4592 | m01758c + m02039c + m02555c <=> m02554c + m03155c | several | 1.1.1.21 | - | -
HMR_4591 | m02552c + m03155c => m02039c + m02425c + m02553c | several | 1.1.1.15 | - | -
HMR_8341 | m02039c + m02337c + m02555c => m02338c + m02554c | several | 1.1.1.21, 1.1.1.2 | - | -
HMR_4595 | m01285c + m01761c <=> m01371c + m01759c | several | 2.7.1.17 | - | -
HMR_8726 | m01371c + m01743c => m01285c + m02846c | several | 2.7.1.15 | - | -